One subsystem of CoolingWater_MM_SEED_model (rprops/Ramlibacter--CW), a genome-scale metabolic model of an organism or community that the file does not name: 13 reactions and 15 genes.
The model file names no subsystems; reactions are grouped by the subsystem or pathway that their identifiers have in BiGG, VMH, KEGG or MetaCyc, so a group may be only a fragment of its pathway.

reaction | equation | compartment | EC | gene rule | PMID
phosphate oxaloacetate carboxy lyase adding phosphatephosphoenolpyruvate forming c1 | Phosphate + Oxaloacetate + H+ <=> H2O + CO2 + Phosphoenolpyruvate | cytosol_1 | 4.1.1.31 | Ga0182881_1056116 | -
S lactaldehyde NAD plus oxidoreductase c1 | H2O + NAD + L-Lactaldehyde <=> NADH + 2 H+ + L-Lactate | cytosol_1 | 1.2.1.-, 1.2.1.21, 1.2.1.22 | Ga0182881_104613 or (Ga0182881_10139 and Ga0182881_10139) | -
S lactate acetaldehyde lyase formate forming c1 | L-Lactate <=> Formate + Acetaldehyde | cytosol_1 | 4.1.2.36 | Ga0182881_11304 | -
S Malate NADP plus oxidoreductaseoxaloacetate decarboxylating c1 | NADP + L-Malate => NADPH + CO2 + Pyruvate | cytosol_1 | 1.1.1.40 | Ga0182881_11308 | -
S Lactoylglutathione hydrolase c1 | H2O + (R)-S-Lactoylglutathione => GSH + H+ + D-Lactate | cytosol_1 | 3.1.2.6 | Ga0182881_105651 | -
S Lactoylglutathione methylglyoxal lyase isomerizing c1 | (R)-S-Lactoylglutathione <=> GSH + 2-Oxopropanal | cytosol_1 | 4.4.1.5 | Ga0182881_112910 | -
lactate racemase c1 | D-Lactate => L-Lactate | cytosol_1 | 5.1.2.1 | unknown gene | -
phosphate oxaloacetate carboxy lyase adding phosphatephosphoenolpyruvate forming c2 | Phosphate + Oxaloacetate + H+ <=> H2O + CO2 + Phosphoenolpyruvate | cytosol_2 | 4.1.1.31 | Ga0182890_107368 or Ga0182890_11185 | -
S Lactate ferricytochrome c 2 oxidoreductase c2 | 2 Cytochrome c3+ + L-Lactate <=> Pyruvate + 2 H+ + 2 Cytochrome c2+ | cytosol_2 | 1.1.2.3 | Ga0182890_11548 | -
S Malate NADP plus oxidoreductaseoxaloacetate decarboxylating c3 | NADP + L-Malate => NADPH + CO2 + Pyruvate | cytosol_3 | 1.1.1.40 | Ga0182879_101483 or Ga0182879_104112 | -
ATP pyruvate water phosphotransferase c3 | H2O + ATP + Pyruvate => Phosphate + AMP + Phosphoenolpyruvate + 3 H+ | cytosol_3 | 2.7.9.2 | Ga0182879_100915 | -
Acetyl CoA formate C acetyltransferase c3 | CoA + Pyruvate => Acetyl-CoA + Formate | cytosol_3 | 2.3.1.54 | unknown gene | -
S Lactoylglutathione methylglyoxal lyase isomerizing c3 | (R)-S-Lactoylglutathione <=> GSH + 2-Oxopropanal | cytosol_3 | 4.4.1.5 | Ga0182879_104714 or Ga0182879_107219 | -

Genes: Ga0182881_1056116, Ga0182881_104613, Ga0182881_10139, Ga0182881_11308, Ga0182881_11304, Ga0182881_105651, Ga0182881_112910, Ga0182890_107368, Ga0182890_11185, Ga0182890_11548, Ga0182879_100915, Ga0182879_101483, Ga0182879_104112, Ga0182879_104714, Ga0182879_107219

Subsystem: Pyruvate metabolism